One subsystem of Path2Models BMID000000141647, a genome-scale metabolic model of Wolbachia pipientis subsp. Culex pipiens (strain wPip): 10 reactions and 5 genes.
The model assigns no subsystems; reactions are grouped by the KEGG pathway of their KEGG reaction, so a group may be only a fragment of its pathway. Arrows are two-way because the pipeline did not curate directions.

reaction | equation | compartment | EC | gene rule | PMID
dihydrofolate:NAD+ oxidoreductase | H(+) + NADH(2-) + folate ⇌ dihydrofolate(2-) + NAD(+) | intracellular | 1.5.1.3 | WPa_0694 | -
5,6,7,8-tetrahydrofolate:NAD+ oxidoreductase | H(+) + NADH(2-) + dihydrofolate(2-) ⇌ (6S)-5,6,7,8-tetrahydrofolate + NAD(+) | intracellular | 1.5.1.3 | WPa_0694 | -
5,6,7,8-tetrahydrofolate:NAD+ oxidoreductase | 2 H(+) + 2 NADH(2-) + folate ⇌ (6S)-5,6,7,8-tetrahydrofolate + 2 NAD(+) | intracellular | 1.5.1.3 | WPa_0694 | -
5,6,7,8-tetrahydrofolate:NADP+ oxidoreductase | H(+) + dihydrofolate(2-) + NADPH ⇌ NADP(+) + (6S)-5,6,7,8-tetrahydrofolate | intracellular | 1.5.1.3 | WPa_0694 or MetaCyc_GHSW_705_MONOMER | -
dihydrofolate:NADP+ oxidoreductase | H(+) + NADPH + folate ⇌ dihydrofolate(2-) + NADP(+) | intracellular | 1.5.1.3 | WPa_0694 | -
7,8-dihydropteroate:L-glutamate ligase (ADP-forming) | H(+) + dihydrofolate(2-) + ADP + phosphate ⇌ ATP + L-glutamate + 7,8-dihydropteroate | intracellular | 6.3.2.12, 6.3.2.17 | WPa_0947 | -
Tetrahydrofolyl-[Glu](n):L-glutamate gamma-ligase (ADP-forming) | Tetrahydrofolyl-[Glu](n) + ATP + L-glutamate ⇌ Tetrahydrofolyl-[Glu](n) + ADP + phosphate | intracellular | 6.3.2.17 | WPa_0947 | -
Tetrahydrofolate:L-glutamate gamma-ligase (ADP-forming) | ATP + (6S)-5,6,7,8-tetrahydrofolate + L-glutamate ⇌ a tetrahydrofolate-glutamate + ADP + phosphate | intracellular | 6.3.2.17 | WPa_0947 | -
5,6,7,8-tetrahydrofolate:NADP+ oxidoreductase | 2 H(+) + 2 NADPH + folate ⇌ 2 NADP(+) + (6S)-5,6,7,8-tetrahydrofolate | intracellular | 1.5.1.3 | WPa_0694 | -
2-amino-4-hydroxy-6-(D-erythro-1,2,3-trihydroxypropyl)-7,8-dihydropteridine glycolaldehyde-lyase | 7,8-dihydroneopterin ⇌ glycolaldehyde + 2-amino-6-(hydroxymethyl)-7,8-dihydropteridin-4-ol | intracellular | 4.1.2.25 | WPa_0696 or MetaCyc_GHSW_707_MONOMER | -

Genes: WPa_0694, MetaCyc_GHSW_705_MONOMER, WPa_0947, WPa_0696, MetaCyc_GHSW_707_MONOMER

Subsystem: Folate biosynthesis